One subsystem of 1680.104 (emmamglass/ProbioticsAndWomensHealth), a genome-scale metabolic model of Bifidobacterium adolescentis: 8 reactions and 15 genes.
The model file names no subsystems; reactions are grouped by the subsystem or pathway that their identifiers have in BiGG, VMH, KEGG or MetaCyc, so a group may be only a fragment of its pathway.
Gene identifiers with a prefix, such as clj:CLJU_c08770, appear to be sequence matches in KEGG and can belong to other species.

1. Phosphatidylglycerol:Membrane-Derived-Oligosaccharide-D-Glucose Glycerophosphotransferase, EC 2.7.8.20
   Diglucosyl-diacylglycerol + Phosphatidylglycerol <-> Glycerophosphoglycoglycerolipid + 1,2-Diacyl-sn-glycerol  (cytosol)
   Genes: clj:CLJU_c08770 or orn:DV701_17895

2. UDPglucose:1,2-diacylglycerol 3-D-glucosyltransferase, EC 2.4.1.157, 2.4.1.336
   UDP-glucose + 1,2-Diacyl-sn-glycerol <-> Glcbeta1->3acyl2Gro + UDP  (cytosol)
   Genes: tnr:Thena_0183 or bcat:BBCT_0386

3. Diacylglycerol Acylhydrolase, EC 3.1.1.3, 3.1.1.79
   H2O + 1,2-Diacyl-sn-glycerol <-> Carboxylic acid + Glyceride + H+  (cytosol)
   Genes: awo:Awo_c33510

4. Monoacylglycerol Acylhydrolase, EC 3.1.1.23, 3.1.1.79
   H2O + Glyceride <-> Carboxylic acid + H+ + Glycerol  (cytosol)
   Genes: tra:Trad_1870 or dly:Dehly_0796

5. ATP:1,2-diacylglycerol 3-phosphotransferase, EC 2.7.1.107
   ATP + 1,2-Diacyl-sn-glycerol <-> ADP + H+ + 1,2-diacyl-sn-glycerol 3-phosphate  (cytosol)
   Genes: apr:Apre_0330 or bado:BBMN23_0154 or bado:BBMN23_0398

6. Digalactosyl-diacylglycerol galactohydrolase, EC 3.2.1.22
   2,3-Di-O-acyl-1-O-(6-O-alpha-D-galactosyl-beta-D-galactosyl)-D- glycerol + H2O <-> MGDG + alpha-D-Galactose  (cytosol)
   Genes: bad:BAD_1576 or badl:BADO_1484

7. Triacylglycerol acylhydrolase, EC 3.1.1.3
   Triglyceride + H2O <-> 1,2-Diacyl-sn-glycerol + Fatty acid + H+  (cytosol)
   Genes: awo:Awo_c33510

8. Sn-Glycerol-3-Phosphate Phosphohydrolase, EC 3.1.3.21
   Glycerol-3-phosphate + H2O -> Glycerol + Phosphate  (cytosol)
   Genes: jte:ASJ30_01335 or badl:BADO_0977 or goq:ACH46_11765

Genes: clj:CLJU_c08770, orn:DV701_17895, bad:BAD_1576, badl:BADO_1484, tnr:Thena_0183, bcat:BBCT_0386, awo:Awo_c33510, jte:ASJ30_01335, badl:BADO_0977, goq:ACH46_11765, tra:Trad_1870, dly:Dehly_0796, apr:Apre_0330, bado:BBMN23_0154, bado:BBMN23_0398

Subsystem: Glycerolipid metabolism